Peptidoglycan biosynthesis in Prevotella bivia (metagenomic species pangenome msp_1404)
Subsystem of Gut microbiome atlas model msp_1404, a genome-scale metabolic model of Prevotella bivia (metagenomic species pangenome msp_1404). It holds 8 reactions.
The model file names no subsystems; reactions are grouped by the subsystem or pathway that their identifiers have in BiGG, VMH, KEGG or MetaCyc, so a group may be only a fragment of its pathway.

- ATP + Ala-Ala + UDP-N-acetylmuramoyl-L-alanyl-D-glutamyl-L-lysine => ADP + Phosphate + H+ + UDP-N-acetylmuramoyl-L-alanyl-D-glutamyl-L-lysyl-D-alanyl-D-alanine in the cytosol. UDP-N-acetylmuramoyl-L-alanyl-D-glutamyl-L-lysine:alanyl-D-alanine (EC 6.3.2.10), no gene assigned.
- ATP + Ala-Ala + UDP-N-acetylmuramoyl-L-alanyl-gamma-D-glutamyl-L-lysine => ADP + Phosphate + H+ + UDPMurAc(oyl-L-Ala-D-gamma-Glu-L-Lys-D-Ala-D-Ala) in the cytosol. UDP-N-acetylmuramoyl-L-alanyl-D-glutamyl-L-lysine:alanyl-D-alanine (EC 6.3.2.10), no gene assigned.
- Undecaprenylphosphate + UDPMurAc(oyl-L-Ala-D-gamma-Glu-L-Lys-D-Ala-D-Ala) <=> UMP + MurAc(oyl-L-Ala-D-gamma-Glu-L-Lys-D-Ala-D-Ala)-diphospho- undecaprenol in the cytosol. UDPMurAc(oyl-L-Ala-D-gamma-Glu-L-Lys-D-Ala-D-Ala):undecaprenyl- (EC 2.7.8.13), no gene assigned.
- Undecaprenylphosphate + UDP-N-acetylmuramoyl-L-alanyl-D-glutamyl-6-carboxy-L-lysyl-D-alanyl- D-alanine <=> UMP + Undecaprenyl-diphospho-N-acetylmuramoyl-L-alanyl-D-glutamyl-meso-2-6-diaminopimeloyl-D-alanyl-D-alanine in the cytosol. UDPMurAc(oyl-L-Ala-D-gamma-Glu-L-Lys-D-Ala-D-Ala):undecaprenyl- (EC 2.7.8.13), no gene assigned.
- UDP-N-acetylglucosamine + Undecaprenyl-diphospho-N-acetylmuramoyl-L-alanyl-D-glutamyl-meso-2-6-diaminopimeloyl-D-alanyl-D-alanine <=> UDP + Undecaprenyl-diphospho-N-acetylmuramoyl--N-acetylglucosamine-L-ala-D-glu-meso-2-6-diaminopimeloyl-D-ala-D-ala in the cytosol. UDP-N-acetylglucosamine-N-acetylmuramyl-(pentapeptide)pyrophosphoryl-undecaprenol N-acetylglucosamine transferase (EC 2.4.1.227), no gene assigned.
- UDP-N-acetylglucosamine + MurAc(oyl-L-Ala-D-gamma-Glu-L-Lys-D-Ala-D-Ala)-diphospho- undecaprenol <=> UDP + Undecaprenyl-diphospho-N-acetylmuramoyl-(N-acetylglucosamine)-L-alanyl-gamma-D-glutamyl-L-lysyl-D-alanyl-D-alanine in the cytosol. UDP-N-acetylglucosamine-N-acetylmuramyl-(pentapeptide)pyrophosphoryl-undecaprenol N-acetylglucosamine transferase (EC 2.4.1.227), no gene assigned.
- ATP + NH3 + Undecaprenyl-diphospho-N-acetylmuramoyl-(N-acetylglucosamine)-L-alanyl-gamma-D-glutamyl-L-lysyl-D-alanyl-D-alanine => ADP + Phosphate + H+ + Undecaprenyl-diphospho-N-acetylmuramoyl-(N-acetylglucosamine)-L-alanyl-D-isoglutaminyl-L-lysyl-D-alanyl-D-alanine in the cytosol. Undecaprenyl-diphospho-N-acetylmuramoyl-(N-acetylglucosamine)- (EC 6.3.1.2), no gene assigned.
- H2O + Bactoprenyl diphosphate => Phosphate + H+ + Undecaprenylphosphate in the cytosol. Undecaprenyl-diphosphate phosphohydrolase (EC 3.6.1.27), no gene assigned.